Published model iNJ661: Phenylalanine metabolism
Organism: Mycobacterium tuberculosis H37Rv
2 reactions and 1 gene.
The model file names no subsystems; reactions are grouped by the subsystem or pathway that their identifiers have in BiGG, VMH, KEGG or MetaCyc, so a group may be only a fragment of its pathway.

1. L-Phenylalanine carboxy-lyase, EC 4.1.1.28, 4.1.1.53
   H+ + L-Phenylalanine -> CO2 + Phenethylamine  (cytosol)
   Genes: Rv2531c

2. Phenethylamine oxidase, EC 1.4.3.21, 1.4.3.22, 1.4.3.4
   H2O + O2 + Phenethylamine -> Hydrogen peroxide + Ammonium + Phenylacetaldehyde  (cytosol)